Clostridium_thermocellum_DSM_1313_SEED_model (marcelo-nd/bacarena_DF): Glycine, serine and threonine metabolism
Organism: Acetivibrio thermocellus DSM 1313
15 reactions and 20 genes.
The model file names no subsystems; reactions are grouped by the subsystem or pathway that their identifiers have in BiGG, VMH, KEGG or MetaCyc, so a group may be only a fragment of its pathway.

reaction | equation | compartment | EC | gene rule | PMID
ATP:L-aspartate 4-phosphotransferase | ATP + L-Aspartate <-> ADP + 4-Phospho-L-aspartate | cytosol_0 | 2.7.2.4 | fig|637887.3.peg.963 or fig|637887.3.peg.2791 | -
L-Aspartate-4-semialdehyde:NADP+ oxidoreductase (phosphorylating) | NADPH + H+ + 4-Phospho-L-aspartate -> NADP + Phosphate + L-Aspartate4-semialdehyde | cytosol_0 | 1.2.1.11 | fig|637887.3.peg.1373 or fig|637887.3.peg.1373 | -
L-Homoserine:NAD+ oxidoreductase | NAD + L-Homoserine <-> NADH + H+ + L-Aspartate4-semialdehyde | cytosol_0 | 1.1.1.3 | (fig|637887.3.peg.962 or fig|637887.3.peg.2111) or (fig|637887.3.peg.2111 or fig|637887.3.peg.962) | -
L-Homoserine:NADP+ oxidoreductase | NADP + L-Homoserine <-> NADPH + H+ + L-Aspartate4-semialdehyde | cytosol_0 | 1.1.1.3 | (fig|637887.3.peg.962 or fig|637887.3.peg.2111) or (fig|637887.3.peg.2111 or fig|637887.3.peg.962) | -
ATP:(R)-glycerate 3-phosphotransferase | ATP + Glycerate <-> ADP + H+ + 3-Phosphoglycerate | cytosol_0 | 2.7.1.31 | fig|637887.3.peg.2578 | -
3-Phospho-D-glycerate:NAD+ 2-oxidoreductase | NAD + 3-Phosphoglycerate <-> NADH + H+ + 3-Phosphonooxypyruvate | cytosol_0 | 1.1.1.95 | fig|637887.3.peg.2128 or fig|637887.3.peg.643 | -
3-Phosphoserine:2-oxoglutarate aminotransferase | 2-Oxoglutarate + phosphoserine <-> L-Glutamate + 3-Phosphonooxypyruvate | cytosol_0 | 2.6.1.52 | fig|637887.3.peg.2100 | -
rxn12191 | NADP + Choline <-> NADPH + H+ + Betaine aldehyde | cytosol_0 | 1.1.1.-, 1.1.1.1 | fig|637887.3.peg.1957 or fig|637887.3.peg.1986 or fig|637887.3.peg.1992 | -
choline dehydrogenase | NAD + Choline <-> NADH + H+ + Betaine aldehyde | cytosol_0 | 1.1.1.1 | fig|637887.3.peg.1957 or fig|637887.3.peg.1986 or fig|637887.3.peg.1992 | -
O phospho L homoserine phosphate lyase adding waterL threonine forming | H2O + O-Phospho-L-homoserine -> Phosphate + L-Threonine | cytosol_0 | 4.2.3.1, 4.2.99.2 | fig|637887.3.peg.957 | -
L cystathionine cysteine lyase deaminating 2 oxobutanoate forming | H2O + Cystathionine -> NH3 + L-Cysteine + 2-Oxobutyrate | cytosol_0 | 4.4.1.1 | fig|637887.3.peg.2544 | -
L serine hydro lyase adding hydrogen sulfide L cysteine forming | L-Serine + H+ + H2S <-> H2O + L-Cysteine | cytosol_0 | 4.2.1.22 | fig|637887.3.peg.2545 | -
5,10-Methylenetetrahydrofolate:glycine hydroxymethyltransferase | H2O + Glycine + 5-10-Methylenetetrahydrofolate <-> L-Serine + Tetrahydrofolate | cytosol_0 | 2.1.2.1 | fig|637887.3.peg.1268 | -
L serine hydro lyase adding 1 C indol 3 ylglycerol 3 phosphate L tryptophan and glyceraldehyde 3 phosphate forming | L-Serine + Indoleglycerol phosphate -> H2O + L-Tryptophan + Glyceraldehyde3-phosphate | cytosol_0 | 4.2.1.20 | (fig|637887.3.peg.911 and fig|637887.3.peg.912) or fig|637887.3.peg.120 | -
S aminomethyldihydrolipoylprotein 6S tetrahydrofolate aminomethyltransferase ammonia forming | Tetrahydrofolate + S-Aminomethyldihydrolipoylprotein -> NH3 + 5-10-Methylenetetrahydrofolate + Dihydrolipolprotein | cytosol_0 | 2.1.2.10 | fig|637887.3.peg.1115 | -

Genes: fig|637887.3.peg.963, fig|637887.3.peg.2791, fig|637887.3.peg.2578, fig|637887.3.peg.1268, fig|637887.3.peg.962, fig|637887.3.peg.2111, fig|637887.3.peg.1373, fig|637887.3.peg.1957, fig|637887.3.peg.1986, fig|637887.3.peg.1992, fig|637887.3.peg.957, fig|637887.3.peg.2545, fig|637887.3.peg.2128, fig|637887.3.peg.643, fig|637887.3.peg.1115, fig|637887.3.peg.2544, fig|637887.3.peg.911, fig|637887.3.peg.912, fig|637887.3.peg.120, fig|637887.3.peg.2100